One subsystem of Agrobacterium tumefaciens str. C58 (ModelSEED/ProjectNotebooks), a genome-scale metabolic model of Agrobacterium fabrum str. C58: 3 reactions and 4 genes.
The model file names no subsystems; reactions are grouped by the subsystem or pathway that their identifiers have in BiGG, VMH, KEGG or MetaCyc, so a group may be only a fragment of its pathway.

- methanesulfonate + O2 + flavin_mononucleotide reduced_C17H22N4O9P -> H2O + Formaldehyde + Sulfite + FMN in the cytosol. FMNH2-dependent monooxygenase (methanesulfonate) (EC 1.14.14.34), encoded by peg_3762 or peg_3707.
- 3 NADPH + 4 H+ + Sulfite -> 3 H2O + H2S + 3 NADP in the cytosol. hydrogen-sulfide:NADP+ oxidoreductase (EC 1.8.1.2, 1.8.2.2), encoded by peg_1863.
- 3-phosphoadenylylsulfate + trdrd -> trdox + Adenosine 3-5-bisphosphate + Sulfite in the cytosol. adenosine 3',5'-bisphosphate,sulfite:oxidized-thioredoxin oxidoreductase (EC 1.8.4.8), encoded by peg_1180.

Subsystem: Sulfur metabolism